Haemophilus influenzae Rd KW20 (ModelSEED/ProjectNotebooks): Glycine, serine and threonine metabolism
Organism: Haemophilus influenzae Rd KW20
15 reactions and 15 genes.
The model file names no subsystems; reactions are grouped by the subsystem or pathway that their identifiers have in BiGG, VMH, KEGG or MetaCyc, so a group may be only a fragment of its pathway.

1. dihydrolipoylprotein:NAD+ oxidoreductase, EC 1.8.1.4
   NAD + Dihydrolipolprotein <=> NADH + H+ + Lipoylprotein  (cytosol)
   Genes: peg_1177

2. 3-Phosphoserine:2-oxoglutarate aminotransferase, EC 2.6.1.52
   phosphoserine + 2-Oxoglutarate <=> 3-Phosphonooxypyruvate + L-Glutamate  (cytosol)
   Genes: peg_1120

3. 3-Phospho-D-glycerate:NAD+ 2-oxidoreductase, EC 1.1.1.95
   NAD + 3-Phosphoglycerate <=> 3-Phosphonooxypyruvate + NADH + H+  (cytosol)
   Genes: peg_439

4. ATP:L-aspartate 4-phosphotransferase, EC 2.7.2.4
   ATP + H+ + L-Aspartate <=> ADP + 4-Phospho-L-aspartate  (cytosol)
   Genes: peg_88 or peg_1546

5. L-Aspartate-4-semialdehyde:NADP+ oxidoreductase (phosphorylating), EC 1.2.1.11
   NADPH + 4-Phospho-L-aspartate => L-Aspartate4-semialdehyde + NADP + Phosphate  (cytosol)
   Genes: peg_616

6. L-Homoserine:NAD+ oxidoreductase, EC 1.1.1.3
   NAD + L-Homoserine <=> L-Aspartate4-semialdehyde + NADH + H+  (cytosol)
   Genes: peg_88

7. L-Homoserine:NADP+ oxidoreductase, EC 1.1.1.3
   L-Homoserine + NADP <=> L-Aspartate4-semialdehyde + NADPH + H+  (cytosol)
   Genes: peg_88

8. L-O-Phosphoserine phosphohydrolase, EC 3.1.3.3
   phosphoserine + H2O => Phosphate + H+ + L-Serine  (cytosol)
   Genes: peg_995

9. L-serine ammonia-lyase, EC 4.2.1.13, 4.3.1.17, 4.3.1.19
   L-Serine => NH3 + Pyruvate  (cytosol)
   Genes: peg_270

10. 5,10-Methylenetetrahydrofolate:glycine hydroxymethyltransferase, EC 2.1.2.1
   H2O + 5-10-Methylenetetrahydrofolate + Glycine <=> Tetrahydrofolate + L-Serine  (cytosol)
   Genes: peg_856

11. L-Serine hydro-lyase (adding indoleglycerol-phosphate), EC 4.2.1.20
   L-Serine + Indoleglycerol phosphate <=> H2O + L-Tryptophan + Glyceraldehyde3-phosphate  (cytosol)
   Genes: peg_1363 and peg_1364

12. ATP:L-homoserine O-phosphotransferase, EC 2.7.1.39
   L-Homoserine + ATP <=> ADP + O-Phospho-L-homoserine  (cytosol)
   Genes: peg_87

13. O-Phospho-L-homoserine phospho-lyase (adding water), EC 4.2.3.1, 4.2.99.2
   H2O + O-Phospho-L-homoserine => Phosphate + H+ + L-Threonine  (cytosol)
   Genes: peg_86

14. L-threonine ammonia-lyase, EC 4.3.1.19
   L-Threonine => 2-Oxobutyrate + NH3  (cytosol)
   Genes: peg_707

15. ATP:(R)-glycerate 3-phosphotransferase, EC 2.7.1.31
   Glycerate + ATP <=> 3-Phosphoglycerate + ADP  (cytosol)
   Genes: peg_90

Genes: peg_1177, peg_1120, peg_707, peg_616, peg_88, peg_1546, peg_270, peg_86, peg_995, peg_856, peg_87, peg_1363, peg_1364, peg_90, peg_439